Alanine, aspartate and glutamate metabolism in an organism or community that the file does not name
Subsystem of MEint4252 (joshamilton/Hamilton_acI_2017), a genome-scale metabolic model of an organism or community that the file does not name. It holds 9 reactions and 13 genes.
The model file names no subsystems; reactions are grouped by the subsystem or pathway that their identifiers have in BiGG, VMH, KEGG or MetaCyc, so a group may be only a fragment of its pathway.

reaction | equation | compartment | EC | gene rule | PMID
L-1-Pyrroline-5-carboxylate:NAD+ oxidoreductase | 1-Pyrroline-5-carboxylate <=> L-Glutamate | cytosol | 1.5.1.12 | MEint4252_CDS_2252 | -
L-Glutamate:ammonia ligase (ADP-forming) | L-Glutamate => L-Glutamine | cytosol | 6.3.1.2 | MEint4252_CDS_1587 | -
L-Aspartic acid:oxygen oxidoreductase (deaminating) | L-Aspartate => Oxaloacetate | cytosol | 1.4.3.16, 1.4.3.2 | MEint4252_CDS_1460 | -
L-Aspartate:2-oxoglutarate aminotransferase | L-Aspartate <=> Oxaloacetate | cytosol | 2.6.1.1 | MEint4252_CDS_1501 or MEint4252_CDS_1348 or MEint4252_CDS_2215 or MEint4252_CDS_1371 | -
L-Glutamine:D-fructose-6-phosphate aminotransferase (hexose | D-fructose-6-phosphate <=> D-Glucosamine phosphate | cytosol | 2.6.1.16 | MEint4252_CDS_1237 | -
L-Citrulline:L-aspartate ligase (AMP-forming) | L-Aspartate + Citrulline <=> L-Argininosuccinate | cytosol | 6.3.4.5 | MEint4252_CDS_1479 | -
N-(L-Argininosuccinate) arginie-lyase | L-Argininosuccinate <=> L-Arginine + Fumarate | cytosol | 4.3.2.1 | MEint4252_CDS_1545 | -
L-Alanine:NAD+ oxidoreductase (deaminating) | L-Alanine <=> Pyruvate | cytosol | 1.4.1.1 | MEint4252_CDS_1588 | -
4-Aminobutanoate:2-oxoglutarate aminotransferase | GABA <=> 4-Oxobutanoate | cytosol | 2.6.1.19 | MEint4252_CDS_1557 or MEint4252_CDS_1116 | -

Genes: MEint4252_CDS_1545, MEint4252_CDS_2252, MEint4252_CDS_1587, MEint4252_CDS_1460, MEint4252_CDS_1237, MEint4252_CDS_1501, MEint4252_CDS_1348, MEint4252_CDS_2215, MEint4252_CDS_1371, MEint4252_CDS_1479, MEint4252_CDS_1588, MEint4252_CDS_1557, MEint4252_CDS_1116